A KEGG organism pathway
Organism: Staphylococcus aureus subsp. aureus MSSA476 (MSSA) (Prokaryotes > Bacteria > Bacilli > Staphylococcus)
The steps and any description are KEGG's general ones. This genome's genes are matched to them by orthology.

Reactions:
5-Oxoproline => L-Glutamate. ATP + 5-Oxoproline + 2 H2O <=> ADP + Orthophosphate + L-Glutamate (R00251, EC 3.5.2.9). Catalysed by 5-oxoprolinase (ATP-hydrolysing) subunit A: SAS1541.
Glutathione => Glutathione disulfide. Hydrogen peroxide + 2 Glutathione <=> Glutathione disulfide + 2 H2O (R00274, EC 1.11.1.9). Catalysed by glutathione peroxidase: SAS1238, SAS2507.
Glutathione => Cys-Gly + L-Glutamate. Glutathione + H2O <=> Cys-Gly + L-Glutamate (R00494, EC 3.4.19.13). Catalysed by gamma-glutamyltranspeptidase / glutathione hydrolase: SAS0185.
Cys-Gly => Glycine + L-Cysteine. Cys-Gly + H2O <=> L-Cysteine + Glycine (R00899, EC 3.4.11.1). Catalysed by leucyl aminopeptidase: SAS0812.
Glutathione + L-Amino acid => (5-L-Glutamyl)-L-amino acid + Cys-Gly. Glutathione + L-Amino acid <=> Cys-Gly + (5-L-Glutamyl)-L-amino acid (R01262, EC 2.3.2.2). Catalysed by gamma-glutamyltranspeptidase / glutathione hydrolase: SAS0185.
R-S-Glutathione => R-S-Cysteinylglycine + L-Glutamate. R-S-Glutathione + H2O <=> R-S-Cysteinylglycine + L-Glutamate (R03916, EC 2.3.2.2). Catalysed by gamma-glutamyltranspeptidase / glutathione hydrolase: SAS0185.
R-S-Cysteinylglycine => S-Substituted L-cysteine + Glycine. R-S-Cysteinylglycine + H2O <=> S-Substituted L-cysteine + Glycine (R04951, EC 3.4.11.1). Catalysed by leucyl aminopeptidase: SAS0812.
NADP+ => NADPH. Isocitrate + NADP+ <=> 2-Oxoglutarate + CO2 + NADPH + H+ (R00267, EC 1.1.1.42). Catalysed by isocitrate dehydrogenase: SAS1622.
NADP+ => NADPH. 6-Phospho-D-gluconate + NADP+ <=> D-Ribulose 5-phosphate + CO2 + NADPH + H+ (R01528, EC 1.1.1.44). Catalysed by 6-phosphogluconate dehydrogenase: SAS1450.
NADP+ => NADPH. beta-D-Glucose 6-phosphate + NADP+ <=> D-Glucono-1,5-lactone 6-phosphate + NADPH + H+ (R02736, EC 1.1.1.363, 1.1.1.49). Catalysed by glucose-6-phosphate 1-dehydrogenase: SAS1445.

This pathway is Glutathione metabolism - Staphylococcus aureus subsp. aureus MSSA476 (MSSA).
KEGG pathway sas00480
Class: Metabolism > Metabolism of other amino acids
